Nucleotide Metabolism in Lactobacillus kullabergensis
Subsystem of Lactobacillus_kullabergensis_Biut2GF (mSoraya/microbial_interactions), a genome-scale metabolic model of Lactobacillus kullabergensis. It holds 4 reactions and 4 genes.
The model file names no subsystems; reactions are grouped by the subsystem or pathway that their identifiers have in BiGG, VMH, KEGG or MetaCyc, so a group may be only a fragment of its pathway.

reaction | equation | compartment | EC | gene rule | PMID
ADK2: Adenylate kinase (Inorganic triphosphate) | AMP + Inorganic triphosphate ⇌ ADP + Diphosphate | cytosol | 2.7.4.3 | WP_045928448.1 | -
CMPDAi: CMP deaminase | CMP + H+ + H2O → Ammonium + UMP | cytosol | 3.5.4.12 | WP_045928576.1 | -
CTPS1: CTP synthase  NH3 | ATP + Ammonium + UTP → ADP + CTP + 2 H+ + Phosphate | cytosol | 6.3.4.2 | WP_045928517.1 | -
MCSNAH: 5-Methylcytosine aminohydrolase | H+ + H2O + 5-Methylcytosine ⇌ Ammonium + Thymine | cytosol | 3.5.4.1 | WP_084600382.1 | -